One subsystem of KBase model GCF_000067165.1, a genome-scale metabolic model of Sorangium cellulosum So ce56: 3 reactions and 1 gene.
The model file names no subsystems; reactions are grouped by the subsystem or pathway that their identifiers have in BiGG, VMH, KEGG or MetaCyc, so a group may be only a fragment of its pathway.

reaction | equation | compartment | EC | gene rule | PMID
Geranylgeranyl-diphosphate:geranylgeranyl-diphosphate geranylgeranyltransferase | 2 Geranylgeranyl diphosphate -> PPi + H+ + Prephytoene diphosphate | cytosol | 2.5.1.32, 2.5.1.99 | SCE_RS03060 | -
prephytoene diphosphate:geranylgeranyl-diphosphate geranylgeranyltransferase | Prephytoene diphosphate -> PPi + H+ + 15-cis-Phytoene | cytosol | 2.5.1.32 | SCE_RS03060 | -
prephytoene diphosphate:geranylgeranyl-diphosphate geranylgeranyltransferase | Prephytoene diphosphate -> PPi + H+ + Phytoene | cytosol | 2.5.1.32 | SCE_RS03060 | -

Subsystem: Carotenoid biosynthesis